# C5-Branched dibasic acid metabolism - Bacillus anthracis HYU01
KEGG pathway banh00660
Organism: Bacillus anthracis HYU01 (Prokaryotes > Bacteria > Bacilli > Bacillus)
Derived from the reference map by orthology, which does not show that the pathway is active here.
Class: Metabolism > Carbohydrate metabolism

Isoleucine biosynthesis, pyruvate => 2-oxobutanoate (module M00535, partly present)
1) Pyruvate => (R)-2-Methylmalate. Reaction R07399. No gene is listed for this step.
2) (R)-2-Methylmalate <=> 2-Methylmaleate. (R)-2-Methylmalate <=> 2-Methylmaleate + H2O (R03896, EC 4.2.1.35). Catalysed by 3-isopropylmalate/(R)-2-methylmalate dehydratase large subunit: HYU01_07210; 3-isopropylmalate/(R)-2-methylmalate dehydratase small subunit: leuD (HYU01_07215).
3) 2-Methylmaleate <=> D-erythro-3-Methylmalate. 2-Methylmaleate + H2O <=> D-erythro-3-Methylmalate (R03898, EC 4.2.1.35). Catalysed by 3-isopropylmalate/(R)-2-methylmalate dehydratase large subunit: HYU01_07210; 3-isopropylmalate/(R)-2-methylmalate dehydratase small subunit: leuD.
4) D-erythro-3-Methylmalate <=> 2-Oxobutanoate. 2-Oxobutanoate + CO2 + NADH + H+ <=> D-erythro-3-Methylmalate + NAD+ (R00994, EC 1.1.1.85). Catalysed by 3-isopropylmalate dehydrogenase: HYU01_07205.

Further reactions
* Pyruvate => (S)-2-Acetolactate. (S)-2-Acetolactate + CO2 <=> 2 Pyruvate (R00226, EC 2.2.1.6). Catalysed by acetolactate synthase I/II/III large subunit: HYU01_09290, HYU01_07185, HYU01_04675; acetolactate synthase I/III small subunit: HYU01_09295, HYU01_07190.
* (S)-2-Acetolactate => (R)-Acetoin. (S)-2-Acetolactate <=> (R)-Acetoin + CO2 (R02948, EC 4.1.1.5). Catalysed by acetolactate decarboxylase: HYU01_04680.
* Itaconate <=> Itaconyl-CoA. ATP + Itaconate + CoA <=> ADP + Orthophosphate + Itaconyl-CoA (R02404, EC 6.2.1.5). Catalysed by succinyl-CoA synthetase alpha subunit: HYU01_19415; succinyl-CoA synthetase beta subunit: sucC (HYU01_19420).

Compounds on the reference map, across all species
Pyruvate; Acetyl-CoA; L-Glutamate; 2-Oxoglutarate; Acetate; Glyoxylate; Propanoyl-CoA; 2-Oxobutanoate; cis-Aconitate; Itaconate; Itaconyl-CoA; 4-Methylene-L-glutamate; (R)-Acetoin; (3S)-Citramalyl-CoA; 4-Methylene-L-glutamine; Mesaconate; 2-Methylmaleate; trans-Aconitate; (R)-2-Methylmalate; (S)-2-Methylmalate; 2-Hydroxyglutarate; Propanoyl phosphate; L-threo-3-Methylaspartate; (S)-2-Acetolactate; L-erythro-3-Methylmalyl-CoA; 2-Methylfumaryl-CoA; L-threo-3-Methylmalate; Methyloxaloacetate; D-threo-3-Methylmalate; D-erythro-3-Methylmalate; Parapyruvate; 4-Hydroxy-4-methylglutamate; 4-Methylene-2-oxoglutarate; 4-Methyl-L-glutamate; 2-Hydroxyparaconate

Related pathways
* Glycolysis / Gluconeogenesis; Citrate cycle (TCA cycle); Alanine, aspartate and glutamate metabolism; Valine, leucine and isoleucine biosynthesis; Pyruvate metabolism; Propanoate metabolism; Nicotinate and nicotinamide metabolism
